Path2Models BMID000000140703: Retinol metabolism
Organism: Rhodopseudomonas palustris (strain HaA2)
2 reactions and 5 genes.
The model assigns no subsystems; reactions are grouped by the KEGG pathway of their KEGG reaction, so a group may be only a fragment of its pathway. Arrows are two-way because the pipeline did not curate directions.

1. retinol:NAD+ oxidoreductase, EC 1.1.1.1, 1.1.1.105
   H(+) + NADH(2-) + retinal <-> all-trans-retinol + NAD(+)  (intracellular)
   Genes: RPB_0946 or RPB_1148 or RPB_1871 or RPB_2474 or RPB_3418

2. retinol: NADP+ oxidoreductase, EC 1.1.1.-, 1.1.1.105, 1.1.1.300
   H(+) + retinal + NADPH <-> all-trans-retinol + NADP(+)  (intracellular)
   Genes: RPB_0946 or RPB_1148 or RPB_1871 or RPB_2474 or RPB_3418

Genes: RPB_0946, RPB_1148, RPB_1871, RPB_2474, RPB_3418